One subsystem of bin_141 (David-Lee86/min-com-choc), a genome-scale metabolic model of an organism or community that the file does not name: 3 reactions and 2 genes.

1. ATP:molybdopterin adenylyltransferase
   H+ + molybdopterin + ATP => molybdopterin adenine dinucleotide + diphosphate  (cytosol)
   Genes: bin_141_contig3_233475_234029_-

2. Cnx1 (ambiguous)
   molybdopterin adenine dinucleotide + molybdate + H+ => MoO2-molybdopterin cofactor + AMP + H2O  (cytosol)
   Genes: bin_141_contig5_605403_606551_-

3. molybdate transport via ABC system
   ATP [cytosol] + molybdate [extracellular] + H2O [cytosol] => ADP [cytosol] + phosphate [cytosol] + molybdate [cytosol] + H+ [cytosol]

Genes: bin_141_contig3_233475_234029_-, bin_141_contig5_605403_606551_-

Subsystem: molybdenum cofactor biosynthesis